ModelinRefCondition_aicar_c (bgoli/cbmpy-dev): Glycolysis / Gluconeogenesis
Organism: an organism or community that the file does not name
22 reactions.
The model file names no subsystems; reactions are grouped by the subsystem or pathway that their identifiers have in BiGG, VMH, KEGG or MetaCyc, so a group may be only a fragment of its pathway.

- ATP + D-Glucose → ADP + H+ + D-Glucose 6-phosphate in the cytosol. Glucokinase, no gene assigned.
- D-Glycerate 2-phosphate ⇌ H2O + Phosphoenolpyruvate in the cytosol. enolase (EC 4.2.1.11), no gene assigned.
- ADP + H+ + Phosphoenolpyruvate → ATP + Pyruvate in the cytosol. pyruvate kinase (EC 2.7.1.40), no gene assigned.
- NAD+ + CoA + Pyruvate → NADH + CO2 + Acetyl-CoA in the cytosol. pyruvate dehydrogenase (EC 1.2.1, 1.2.1.51, 1.2.4.1), no gene assigned.
- ATP + H2O + Pyruvate → 2 H+ + Phosphate + AMP + Phosphoenolpyruvate in the cytosol. phosphoenolpyruvate synthase (EC 2.7.9.2), no gene assigned.
- CoA + Pyruvate + 2 Oxidized ferredoxin → H+ + CO2 + Acetyl-CoA + 2 Reduced ferredoxin in the cytosol. Pyruvate-ferredoxin oxidoreductase (EC 1.2.7.1, 1.2.7.11), no gene assigned.
- D-Glycerate 2-phosphate ⇌ 3-Phospho-D-glycerate in the cytosol. phosphoglycerate mutase (EC 5.4.2.1, 5.4.2.11, 5.4.2.12), no gene assigned.
- ATP + 3-Phospho-D-glycerate ⇌ ADP + 3-Phospho-D-glyceroyl phosphate in the cytosol. phosphoglycerate kinase (EC 2.7.2.3), no gene assigned.
- H+ + NADPH + 3-Phospho-D-glyceroyl phosphate → NADP+ + Phosphate + Glyceraldehyde 3-phosphate in the cytosol. glyceraldehyde-3-phosphate dehydrogenase (NAD(P)+) (phosphorylating) (EC 1.2.1.13, 1.2.1.59), no gene assigned.
- Dihydroxyacetone phosphate ⇌ Glyceraldehyde 3-phosphate in the cytosol. triose-phosphate isomerase (EC 5.3.1.1), no gene assigned.
- D-Fructose 1,6-bisphosphate ⇌ Glyceraldehyde 3-phosphate + Dihydroxyacetone phosphate in the cytosol. fructose-bisphosphate aldolase (EC 4.1.2.13), no gene assigned.
- 3-Phospho-D-glyceroyl phosphate ⇌ H+ + 2,3-Disphospho-D-glycerate in the cytosol. Diphosphoglyceromutase (EC 5.4.2.4), no gene assigned.
- ATP + D-Glucose → ADP + D-Glucose 6-phosphate + H+ in the cytosol. hexokinase (D-glucose_ATP) (EC 2.7.1.1, 2.7.1.2), no gene assigned.
- D-Glucose 6-phosphate ⇌ D-Fructose 6-phosphate in the cytosol. Glucose-6-phosphate isomerase (EC 5.3.1.9), no gene assigned.
- ATP + D-Fructose 6-phosphate → ADP + H+ + D-Fructose 1,6-bisphosphate in the cytosol. Phosphofructokinase (EC 2.7.1.11), no gene assigned.
- H2O + D-Fructose 1,6-bisphosphate → Phosphate + D-Fructose 6-phosphate in the cytosol. fructose-bisphosphatase (EC 3.1.3.11), no gene assigned.
- NADP+ + Ethanol ⇌ H+ + NADPH + Acetaldehyde in the cytosol. alcohol dehydrogenase (ethanol, NADP) (EC 1.1.1.1, 1.1.1.184, 1.1.1.2), no gene assigned.
- Phosphate + Glycogen → D-Glucose 1-phosphate in the cytosol. glycogen phosphorylase, no gene assigned.
- ATP + H+ + D-Glucose 1-phosphate → Diphosphate + ADPglucose in the cytosol. glucose-1-phosphate adenylyltransferase (EC 2.7.7.27), no gene assigned.
- ADPglucose → ADP + H+ + Glycogen in the cytosol. glycogen synthase (ADPGlc) (EC 2.4.1.21), no gene assigned.
- Glycogen → branching glycogen in the cytosol. 1,4-alpha-glucan branching enzyme (glycogen -> bglycogen) (EC 2.4.1.18), no gene assigned.
- Phosphate + branching glycogen → D-Glucose 1-phosphate in the cytosol. glycogen phosphorylase (EC 2.4.1.1), no gene assigned.